Path2Models BMID000000142576: Galactose metabolism
Organism: Mycoplasma gallisepticum CA06_2006.052-5-2P
4 reactions and 1 gene.
The model assigns no subsystems; reactions are grouped by the KEGG pathway of their KEGG reaction, so a group may be only a fragment of its pathway. Arrows are two-way because the pipeline did not curate directions.

1. ATP:D-tagatose-6-phosphate 1-phosphotransferase (MNXR4173_i), EC 2.7.1.11, 2.7.1.144, 2.7.1.145, 2.7.1.56
   H(+) + D-tagatose 1,6-bisphosphate + ADP <=> ATP + D-tagatofuranose 6-phosphate(2-)  (intracellular)
   Genes: HFMG06CAA_3714

2. CTP:D-Tagatose 6-phosphate 1-phosphotransferase (MNXR59463_i), EC 2.7.1.11
   2 H(+) + D-tagatose 1,6-bisphosphate + CDP <=> CTP(3-) + D-tagatofuranose 6-phosphate(2-)  (intracellular)
   Genes: HFMG06CAA_3714

3. UTP:D-Tagatose 6-phosphate 1-phosphotransferase (MNXR59464_i), EC 2.7.1.11
   2 H(+) + D-tagatose 1,6-bisphosphate + UDP <=> UTP (3-) + D-tagatofuranose 6-phosphate(2-)  (intracellular)
   Genes: HFMG06CAA_3714

4. ITP:D-Tagatose 6-phosphate 1-phosphotransferase (MNXR59465_i), EC 2.7.1.11
   2 H(+) + D-tagatose 1,6-bisphosphate + IDP <=> ITP(3-) + D-tagatofuranose 6-phosphate(2-)  (intracellular)
   Genes: HFMG06CAA_3714